Reactions with no subsystem in Streptomyces coelicolor (strain ATCC BAA-471 / A3(2) / M145) (part 2 of 5)
Subsystem of Path2Models BMID000000140248, a genome-scale metabolic model of Streptomyces coelicolor (strain ATCC BAA-471 / A3(2) / M145). It holds 649 reactions and 686 genes.

124. MNXR61712_i, EC 3.2.1.52
   an N-acetyl-β-D-hexosaminide + H2O <-> an N-acetyl-β-D-hexosamine + A  (intracellular)
   Genes: MetaCyc_SCO0534_MONOMER or MetaCyc_SCO2758_MONOMER or MetaCyc_SCO2786_MONOMER or MetaCyc_SCO2943_MONOMER

125. Bromochloromethane halidohydrolase (MNXR6753_i), EC 3.8.1.1
   H2O + bromochloromethane <-> 2 H(+) + Cl(-) + formaldehyde + bromide  (intracellular)
   Genes: MetaCyc_SCO1275_MONOMER

126. methanol:hydrogen-peroxide oxidoreductase (MNXR4427_i), EC 1.11.1.21, 1.11.1.6, 1.11.1.7
   2 H2O + formaldehyde <-> methanol + hydrogen peroxide  (intracellular)
   Genes: SCO0379 or SCO0666 or SCO6204 or SCO7590 or SCO0560

127. MNXR37225_i, EC 3.1.1.11
   H2O + a pectin <-> methanol + a pectate  (intracellular)
   Genes: MetaCyc_SCO1879_MONOMER

128. MNXR20019_i, EC 4.2.2.2
   a pectate <-> a pectate + a pectate oligosaccharide with 4-(4-deoxy-α-D-galact-4-enuronosyl)-D-galacturonate end  (intracellular)
   Genes: MetaCyc_SCO2821_MONOMER or MetaCyc_SCO1880_MONOMER

129. R09093 (MNXR18591_i)
   (6R)-5,10-methylenetetrahydrofolate + H2O <-> formaldehyde + (6S)-5,6,7,8-tetrahydrofolate  (intracellular)

130. MNXR62026_i, EC 2.1.2.9
   (6S)-5,6,7,8-tetrahydrofolate + N-formylmethionyl-tRNA(fMet) <-> 10-formyltetrahydrofolate(2-) + L-methionyl-tRNA(fMet)  (intracellular)
   Genes: MetaCyc_SCO1473_MONOMER

131. RXN-6102
   (6S)-5,6,7,8-tetrahydrofolate + L-glutamate + ATP <-> tetrahydrofolate-L-glutamate: C24H29N8O9 + ADP + phosphate  (intracellular)
   Genes: MetaCyc_SCO2614_MONOMER

132. MNXR20390_i, EC 2.1.2.10
   a [glycine-cleavage complex H protein] N6-aminomethyldihydrolipoyl-L-lysine + (6S)-5,6,7,8-tetrahydrofolate <-> a [glycine-cleavage complex H protein] N6-dihydrolipoyl-L-lysine + NH4(+) + (6R)-5,10-methylenetetrahydrofolate  (intracellular)
   Genes: MetaCyc_SCO5471_MONOMER or MetaCyc_SCO5472_MONOMER

133. METLENETHFRED-FERRE-RXN
   (6R)-5,10-methylenetetrahydrofolate + FERREDOXIN-MONOMER <-> 5-methyltetrahydrofolate(2-) + OX-FERREDOXIN  (intracellular)

134. MNXR20546_i, EC 2.1.1.258
   5-methyltetrahydrofolate(2-) + a [Co(I) corrinoid Fe-S protein] <-> (6S)-5,6,7,8-tetrahydrofolate + a [methyl-Co(III) corrinoid Fe-S protein]  (intracellular)

135. MNXR61853_i, EC 2.3.1.169
   CoA + a [methyl-Co(III) corrinoid Fe-S protein] + carbon monoxide <-> acetyl-CoA(4-) + a [Co(I) corrinoid Fe-S protein]  (intracellular)

136. MNXR38024_i, EC 2.3.1.189
   H(+) + CoA + mycothiol <-> acetyl-CoA(4-) + desacetylmycothiol  (intracellular)

137. RXN1UA-5665
   N-hydroxycadaverine: C5H14N2O + acetyl-CoA(4-) <-> N-acetyl-N-hydroxycadaverine: C7H16N2O2 + CoA  (intracellular)
   Genes: MetaCyc_SCO2784_MONOMER

138. RXN1A0-6128
   acetyl-CoA(4-) + malonyl-MmyA: <-> acetoacetyl-MmyA: + CO(2) + CoA  (intracellular)
   Genes: MetaCyc_SCP1_233B_MONOMER

139. R03758 (MNXR731_i), EC 1.1.1.103
   2 H(+) + L-2-amino-3-oxobutanoate <-> ammonioacetone + CO(2)  (intracellular)

140. MNXR32849_i, EC 1.1.1.75, 2.3.1.37
   H(+) + NADH(2-) + ammonioacetone <-> 1-amino-propan-2-ol + NAD(+)  (intracellular)

141. MNXR30633_i, EC 3.5.1.90
   H2O + adenosylcobinamide <-> 1-amino-propan-2-ol + adenosylcobyrate  (intracellular)

142. MNXR62111_i, EC 1.1.1.327
   H(+) + NADH(2-) + (1R,4R)-bornane-2,5-dione <-> (+)-exo-5-hydroxycamphor + NAD(+)  (intracellular)
   Genes: MetaCyc_SCO0199_MONOMER or MetaCyc_SCO4945_MONOMER or MetaCyc_SCO5262_MONOMER

143. MNXR62110_i, EC 1.14.15.1
   reduced putidaredoxin + (1R,4R)-camphor + dioxygen <-> oxidized putidaredoxin + H2O + (+)-exo-5-hydroxycamphor  (intracellular)

144. RXN0-1131
   dihydrolipoate + NAD(+) <-> lipoate + NADH(2-) + H(+)  (intracellular)
   Genes: MetaCyc_SCO0884_MONOMER or MetaCyc_SCO2180_MONOMER or MetaCyc_SCO4919_MONOMER

145. RXN0-948
   lipoate + ATP + apo-domain: <-> lipoyl-domain: + AMP + diphosphate(3-)  (intracellular)
   Genes: MetaCyc_SCO6423_MONOMER

146. RXN1UA-5662
   L-5-hydroxyornithine: C5H12N2O3 + ATP <-> L-hOrn-AMP: + diphosphate(3-)  (intracellular)
   Genes: MetaCyc_SCO0492_MONOMER

147. MNXR57147_i, EC 2.7.7.46
   ribonucleoside triphosphate + gentamicin C1 <-> diphosphate(3-) + 2''-nucleotidylgentamicin  (intracellular)
   Genes: MetaCyc_SCO0107_MONOMER

148. RXN1A0-6166
   trans-2,3-epoxyhexanone: C6H9O2 + L-serine + L-threonine zwitterion + L-tryptophan zwitterion + L-aspartate(1-) + L-aspartate(1-) + L-HPG: C8H9NO3 + 6 ATP + 6 Mg(2+) <-> trans-2,3-epoxyhexanone-ser-thr-D-Trp-asp-asp-D-HPG-S-cdaPS1: + 6 CO(2) + 6 ADP + 6 diphosphate(3-)  (intracellular)
   Genes: MetaCyc_SCO3230_MONOMER

149. RXN1A0-6144
   methylenomycin C: C9H10O3 <-> methylenomycin B: C8H10O + CO(2)  (intracellular)

150. RXN0-1146
   2-oxoglutarate + lipoamide <-> S-succinyl-dihydrolipoamide + CO(2)  (intracellular)
   Genes: MetaCyc_SCO5281_MONOMER

151. DIHYDLIPSUCCTRANS-RXN
   (R)-dihydrolipoamide + succinyl-CoA <-> CoA + S-succinyl-dihydrolipoamide  (intracellular)
   Genes: MetaCyc_SCO2181_MONOMER or MetaCyc_SCO7123_MONOMER

152. MNXR19210_i, EC 1.14.11.1
   CO(2) + (R)-carnitine + succinate(2-) <-> 2-oxoglutarate + dioxygen + 4-(trimethylammonio)butanoate  (intracellular)

153. RXN1UA-242
   L-lysinium(1+) + 2-oxoglutarate + NADPH <-> L-saccharopine + NADP(+) + H2O  (intracellular)
   Genes: MetaCyc_SCO7644_MONOMER

154. RXN1A0-6098
   4-keto-2-undecyl-4,5-dihydropyrrole: C14H25NO + NADPH <-> 2-undecylpyrrole: C14H25N + NADP(+) + H2O  (intracellular)
   Genes: MetaCyc_SCO5893_MONOMER

155. MNXR6719_i, EC 1.1.1.128, 1.1.1.264
   H(+) + NADPH + 5-dehydro-D-gluconate <-> L-idonate + NADP(+)  (intracellular)
   Genes: MetaCyc_SCO1682_MONOMER

156. MNXR27149_i, EC 1.1.1.-
   H(+) + 3-keto-beta-D-galactose + NADPH <-> beta-D-galactose + NADP(+)  (intracellular)

157. MNXR61892_i, EC 3.2.1.108, 3.2.1.23
   H2O + alpha-lactose <-> beta-D-glucose + beta-D-galactose  (intracellular)
   Genes: MetaCyc_SCO2430_MONOMER or MetaCyc_SCO0766_MONOMER or MetaCyc_SCO3479_MONOMER or MetaCyc_SCO5689_MONOMER or MetaCyc_SCO6347_MONOMER or MetaCyc_SCO6457_MONOMER or MetaCyc_SCO7407_MONOMER

158. 3-Ketolactose galactohydrolase (MNXR59713_i), EC 3.2.1.23
   H2O + 3'-ketolactose <-> beta-D-glucose + 3-keto-beta-D-galactose  (intracellular)
   Genes: MetaCyc_SCO2430_MONOMER or MetaCyc_SCO0766_MONOMER or MetaCyc_SCO3479_MONOMER or MetaCyc_SCO5689_MONOMER or MetaCyc_SCO6347_MONOMER or MetaCyc_SCO6457_MONOMER or MetaCyc_SCO7407_MONOMER

159. R81-RXN
   beta-D-glucose + ATP <-> beta-D-glucose 6-phosphate(2-) + ADP  (intracellular)

160. MNXR19557_i, EC 2.7.1.63
   beta-D-glucose + long chain polyphosphate <-> beta-D-glucose 6-phosphate(2-) + long chain polyphosphate  (intracellular)
   Genes: MetaCyc_SCO5059_MONOMER

161. MNXR20651_i, EC 2.7.4.1
   ATP + long chain polyphosphate <-> long chain polyphosphate + ADP  (intracellular)
   Genes: MetaCyc_SCO4145_MONOMER

162. MNXR61839_i, EC 3.2.1.86
   H2O + 6-phosphonato-beta-D-glucosyl-(1->4)-D-glucose(2-) <-> beta-D-glucose + beta-D-glucose 6-phosphate(2-)  (intracellular)
   Genes: MetaCyc_SCO2661_MONOMER or MetaCyc_SCO6670_MONOMER

163. MNXR62019_i
   beta-D-glucose + alpha-maltotriose <-> alpha-maltotetraose + H2O  (intracellular)

164. MNXR37145_i, EC 2.4.1.1
   alpha-maltotetraose + alpha-D-glucose 1-phosphate(2-) <-> glycogen + phosphate  (intracellular)

165. MNXR61970_i, EC 2.4.1.18
   alpha-D-glucose <-> glycogen  (intracellular)
   Genes: MetaCyc_SCO5440_MONOMER or MetaCyc_SCO7332_MONOMER

166. MNXR61973_i, EC 2.4.1.1
   limit dextrin + alpha-D-glucose 1-phosphate(2-) <-> glycogen + phosphate  (intracellular)
   Genes: MetaCyc_SCO5444_MONOMER

167. MNXR63227_i, EC 3.2.1.68
   H2O + glycogen <-> linear maltodextrin  (intracellular)
   Genes: MetaCyc_SCO6082_MONOMER

168. MNXR61690_i, EC 3.2.1.141
   alpha,alpha-trehalose + linear maltodextrin <-> a maltooligosyl-trehalose  (intracellular)
   Genes: MetaCyc_SCO7020_MONOMER or MetaCyc_SCO7019_MONOMER or MetaCyc_SCO6081_MONOMER or MetaCyc_SCO6078_MONOMER or MetaCyc_SCO5443_MONOMER or MetaCyc_SCO7335_MONOMER

169. MNXR61837_i, EC 5.4.99.15
   linear maltodextrin <-> a maltooligosyl-trehalose  (intracellular)
   Genes: MetaCyc_SCO6081_MONOMER

170. MNXR61989_i
   linear maltodextrin <-> alpha-maltotetraose  (intracellular)
   Genes: MetaCyc_SCO6082_MONOMER

171. MALDEXPHOSPHORYL-RXN
   a maltodextrin: + phosphate <-> alpha-D-glucose 1-phosphate(2-) + alpha-maltotetraose  (intracellular)
   Genes: MetaCyc_SCO3463_MONOMER

172. MNXR63885_i, EC 2.4.1.1
   phosphate + alpha-D-glucose <-> alpha-D-glucose 1-phosphate(2-) + alpha-D-glucose  (intracellular)
   Genes: MetaCyc_SCO3463_MONOMER

173. MNXR63193_i, EC 3.2.1.2
   H2O + alpha-D-glucose <-> alpha-maltose + alpha-D-glucose  (intracellular)

174. MNXR14493_i, EC 3.2.1.107, 3.2.1.20, 3.2.1.22, 3.2.1.48, 3.2.1.84
   H2O + alpha-maltose <-> 2 alpha-D-glucose  (intracellular)
   Genes: MetaCyc_SCO1394_MONOMER or MetaCyc_SCO2228_MONOMER or MetaCyc_SCO3780_MONOMER or MetaCyc_SCO7010_MONOMER

175. MNXR62020_i, EC 3.2.1.20
   H2O + alpha-D-glucose <-> alpha-D-glucose + alpha-D-glucose  (intracellular)
   Genes: MetaCyc_SCO1394_MONOMER or MetaCyc_SCO2228_MONOMER or MetaCyc_SCO3780_MONOMER or MetaCyc_SCO7010_MONOMER

176. alpha,alpha-trehalose:phosphate alpha-D-glucosyltransferase (MNXR33869_i), EC 2.4.1.231
   alpha,alpha-trehalose + phosphate <-> alpha-D-glucose 1-phosphate(2-) + alpha-D-glucose  (intracellular)

177. MNXR22483_i, EC 2.4.1.25
   a long-linear glucan + alpha-D-glucose <-> a short glucan  (intracellular)
   Genes: MetaCyc_SCO2649_MONOMER

178. MNXR22480_i, EC 3.2.1.1
   H2O + a long-linear glucan <-> a short glucan  (intracellular)
   Genes: MetaCyc_SCO7020_MONOMER or MetaCyc_SCO7019_MONOMER or MetaCyc_SCO6081_MONOMER or MetaCyc_SCO6078_MONOMER or MetaCyc_SCO5443_MONOMER or MetaCyc_SCO7335_MONOMER

179. MNXR61869_i, EC 3.2.1.1
   H2O + alpha-D-glucose <-> alpha-maltopentaose + alpha-D-glucose  (intracellular)
   Genes: MetaCyc_SCO7020_MONOMER or MetaCyc_SCO7019_MONOMER or MetaCyc_SCO6081_MONOMER or MetaCyc_SCO6078_MONOMER or MetaCyc_SCO5443_MONOMER or MetaCyc_SCO7335_MONOMER

180. MNXR61972_i, EC 2.4.1.21
   ADP + alpha-D-glucose <-> ADP-D-glucose + alpha-D-glucose  (intracellular)
   Genes: MetaCyc_SCO0962_MONOMER

181. MNXR22870_i, EC 2.4.1.-
   H(+) + alpha,alpha-trehalose 6-phosphate(2-) + ADP <-> alpha-D-glucose 6-phosphate(2-) + ADP-D-glucose  (intracellular)

182. MNXR61575_i, EC 2.4.1.36
   H(+) + alpha-D-glucose 6-phosphate(2-) + GDP-D-glucose <-> H(+) + GDP(2-) + alpha,alpha-trehalose 6-phosphate(2-)  (intracellular)
   Genes: MetaCyc_SCO4290_MONOMER

183. MNXR63279_i, EC 2.4.1.131
   2 H(+) + a (mannosyl)3-(N-acetylglucosaminyl)2-diphosphodolichol + 2 GDP-alpha-D-mannose <-> 2 H(+) + a (mannosyl)5-(N-acetylglucosaminyl)2-diphosphodolichol + 2 GDP(2-)  (intracellular)

184. RXN-5465
   a (mannosyl)4-(N-acetylglucosaminyl)2-diphosphodolichol: C120H198N2O37P2 + GDP-alpha-D-mannose <-> a (mannosyl)5-(N-acetylglucosaminyl)2-diphosphodolichol + GDP(2-)  (intracellular)

185. MNXR22698_i, EC 2.4.1.258
   H(+) + a (mannosyl)6-(N-acetylglucosaminyl)2-diphosphodolichol + a dolichyl phosphate <-> a (mannosyl)5-(N-acetylglucosaminyl)2-diphosphodolichol + a dolichyl β-D-mannosyl phosphate  (intracellular)

186. MNXR22701_i, EC 2.4.1.261
   H(+) + a (mannosyl)9-(N-acetylglucosaminyl)2-diphosphodolichol + a dolichyl phosphate <-> a (mannosyl)8-(N-acetylglucosaminyl)2-diphosphodolichol + a dolichyl β-D-mannosyl phosphate  (intracellular)

187. MNXR22700_i, EC 2.4.1.260
   H(+) + a (mannosyl)8-(N-acetylglucosaminyl)2-diphosphodolichol + a dolichyl phosphate <-> a (mannosyl)7-(N-acetylglucosaminyl)2-diphosphodolichol + a dolichyl β-D-mannosyl phosphate  (intracellular)

188. MNXR22699_i, EC 2.4.1.259
   H(+) + a (mannosyl)7-(N-acetylglucosaminyl)2-diphosphodolichol + a dolichyl phosphate <-> a (mannosyl)6-(N-acetylglucosaminyl)2-diphosphodolichol + a dolichyl β-D-mannosyl phosphate  (intracellular)

189. MNXR61591_i, EC 2.4.1.83
   H(+) + a dolichyl phosphate + GDP-alpha-D-mannose <-> GDP(2-) + a dolichyl β-D-mannosyl phosphate  (intracellular)
   Genes: MetaCyc_SCO4658_MONOMER

190. MNXR61530_i, EC 2.4.1.142
   H(+) + a mannosyl-(N-acetylglucosaminyl)2-diphosphodolichol + GDP(2-) <-> H(+) + an (N-acetylglucosaminyl)2-diphosphodolichol + GDP-alpha-D-mannose  (intracellular)

191. MNXR61529_i, EC 2.4.1.141
   H(+) + an (N-acetylglucosaminyl)2-diphosphodolichol + UDP <-> an N-acetylglucosaminyl-diphosphodolichol + UDP-N-acetyl-alpha-D-glucosamine(2-)  (intracellular)

192. MNXR19592_i, EC 2.7.8.15
   an N-acetylglucosaminyl-diphosphodolichol + UMP(2-) <-> a dolichyl phosphate + UDP-N-acetyl-alpha-D-glucosamine(2-)  (intracellular)

193. MNXR22702_i, EC 2.4.1.267
   H(+) + a glucosyl-(mannosyl)9-(N-acetylglucosaminyl)2-diphosphodolichol + a dolichyl phosphate <-> a (mannosyl)9-(N-acetylglucosaminyl)2-diphosphodolichol + a dolichyl β-D-glucosyl phosphate  (intracellular)

194. MNXR61521_i, EC 2.4.1.117
   UDP + a dolichyl β-D-glucosyl phosphate <-> a dolichyl phosphate + UDP-D-glucose(2-)  (intracellular)

195. MNXR61939_i, EC 2.7.1.108
   H(+) + H(+) + a dolichyl phosphate + CDP <-> CTP(3-) + a dolichol  (intracellular)

196. MNXR24363_i
   H2O + dCTP(3-) + an oxidized flavodoxin <-> a reduced flavodoxin + CTP(3-)  (intracellular)

197. MNXR24365_i
   H2O + dATP + an oxidized flavodoxin <-> ATP + a reduced flavodoxin  (intracellular)

198. MNXR24364_i
   H2O + an oxidized flavodoxin + dUTP(3-) <-> UTP (3-) + a reduced flavodoxin  (intracellular)

199. MNXR24366_i
   H2O + dGTP(3-) + an oxidized flavodoxin <-> a reduced flavodoxin + GTP  (intracellular)

200. MNXR20356_i, EC 1.18.1.2
   H(+) + an oxidized flavodoxin + NADPH <-> a reduced flavodoxin + NADP(+)  (intracellular)
   Genes: MetaCyc_SCO0681_MONOMER

201. L-valine:NADP+ oxidoreductase (deaminating) (MNXR7286_i), EC 1.4.1.8
   H(+) + NH4(+) + 3-methyl-2-oxobutanoate + NADPH <-> L-valine zwitterion + H2O + NADP(+)  (intracellular)
   Genes: MetaCyc_SCO4089_MONOMER

202. L-glycol:NADP+ oxidoreductase (MNXR15368_i), EC 1.1.1.185
   H(+) + 2-hydroxycarbonyl compound + NADPH <-> L-glycol + NADP(+)  (intracellular)
   Genes: MetaCyc_SCO4951_MONOMER

203. RXN1F-9
   NADPH + magnesium-protoporphyrin IX 13-monomethyl ester + dioxygen <-> NADP(+) + divinyl protochlorophyllide a + H2O  (intracellular)

204. RXN-7183
   (S)-1-pyrroline-5-carboxylate + NADP(+) + H2O <-> L-glutamate + NADPH + H(+)  (intracellular)
   Genes: MetaCyc_SCO5520_MONOMER

205. MNXR63216_i, EC 3.4.19.9
   H2O + folate <-> folate + L-glutamate  (intracellular)

206. MNXR35949_i, EC 3.4.19.9
   H2O + a glutathione-toxin conjugate <-> a [Cys-Gly]-S-conjugate + L-glutamate  (intracellular)

207. MNXR36124_i, EC 3.4.11.2
   S-alkyl-L-cysteine + glycine <-> a [Cys-Gly]-S-conjugate + H2O  (intracellular)
   Genes: MetaCyc_SCO2018_MONOMER or MetaCyc_SCO2635_MONOMER or MetaCyc_SCO2643_MONOMER

208. RXN-3742
   a folylpolyglutamate(n): + L-glutamate + ATP <-> a folylpolyglutamate(n+1): + phosphate + ADP  (intracellular)
   Genes: MetaCyc_SCO2614_MONOMER

209. MNXR37110_i, EC 6.3.2.17
   ATP + an N10-formyl-tetrahydrofolate + L-glutamate <-> ADP + an N10-formyl-tetrahydrofolate + phosphate  (intracellular)
   Genes: MetaCyc_SCO2614_MONOMER

210. MNXR22733_i, EC 3.5.4.9
   5,10-methenyl-tetrahydropteroyl-[γ-Glu](n) + H2O <-> an N10-formyl-tetrahydrofolate  (intracellular)
   Genes: MetaCyc_SCO4824_MONOMER

211. MNXR22734_i, EC 6.3.4.3
   ADP + an N10-formyl-tetrahydrofolate + phosphate <-> a tetrahydrofolate-glutamate + ATP + formate  (intracellular)
   Genes: MetaCyc_SCO4824_MONOMER

212. GTP 7,8-8,9-dihydrolase (MNXR2834_i), EC 3.5.4.16
   H2O + GTP <-> H(+) + formate + 7,8-dihydroneopterin 3'-triphosphate(4-)  (intracellular)
   Genes: MetaCyc_SCO3403_MONOMER

213. MNXR61996_i, EC 2.3.1.-
   formate + propanoyl-CoA <-> CoA + 2-oxobutanoate  (intracellular)
   Genes: MetaCyc_SCO1566_MONOMER or MetaCyc_SCO1228_MONOMER or MetaCyc_SCO2122_MONOMER

214. MNXR5580_i, EC 4.4.1.1
   NH4(+) + 2-oxobutanoate <-> L-homoserine zwitterion  (intracellular)

215. MNXR61980_i, EC 2.3.1.46
   CoA + O-succinyl-L-homoserinate(1-) <-> L-homoserine zwitterion + succinyl-CoA  (intracellular)

216. MNXR63594_i, EC 2.8.3.15
   succinate(2-) + (R)-2-benzylsuccinyl-CoA(5-) <-> 2-benzylsuccinate(2-) + succinyl-CoA  (intracellular)

217. MNXR64187_i, EC 6.2.1.5
   ADP + phosphate + succinyl-CoA <-> CoA + succinate(2-) + ATP  (intracellular)
   Genes: MetaCyc_SCO4808_MONOMER or MetaCyc_SCO4809_MONOMER or MetaCyc_SCO6585_MONOMER or MetaCyc_SCO6586_MONOMER

218. R02508 (MNXR15065_i), EC 2.5.1.48
   H(+) + succinate(2-) + cystathionine <-> L-cysteine zwitterion + O-succinyl-L-homoserinate(1-)  (intracellular)
   Genes: SCO4958

219. MNXR20245_i
   H2O + L-cystathionine dizwitterion <-> L-homoserine zwitterion + L-cysteine zwitterion  (intracellular)
   Genes: MetaCyc_SCO3920_MONOMER

220. RXN1UA-53
   S-sulfo-L-cysteine + thioredoxin <-> HSO(3)(-) + L-cysteine zwitterion + a thioredoxin:  (intracellular)

221. RXN1UA-151
   L-cysteine zwitterion + dioxygen <-> cysteine sulfinate:  (intracellular)

222. RXN1UA-3691
   cysteine sulfinate: <-> hypotaurine zwitterion + CO(2)  (intracellular)

223. RXN1UA-7399
   L-lysinium(1+) <-> cadaverine + CO(2)  (intracellular)
   Genes: MetaCyc_SCO2782_MONOMER

224. N-carbamoyl-L-amino acid amidohydrolase (MNXR16285_i), EC 3.5.1.87
   CO(2) + NH4(+) + an L-amino acid <-> N-carbamoyl-L-amino acid + H2O  (intracellular)
   Genes: MetaCyc_SCO3072_MONOMER

225. MNXR11510_i, EC 6.3.4.6
   2 H(+) + urea-1-carboxylate + ADP + phosphate <-> urea + CO(2) + H2O + ATP  (intracellular)

226. MNXR61943_i, EC 2.3.1.85
   H(+) + acetyl-CoA(4-) + NADPH + malonyl-CoA <-> CoA + CO(2) + oleate + NADP(+)  (intracellular)
   Genes: MetaCyc_SCO2444_MONOMER

227. RXN1UA-294
   2-oxoadipate(2-) + NAD(+) + CoA <-> CO(2) + NADH(2-) + glutaryl-CoA(5-)  (intracellular)
   Genes: MetaCyc_SCO5281_MONOMER

228. RXN1A0-6156
   acetyl-CoA(4-) + 2 malonyl-CoA <-> beta-ketohexanoyl-ACP: + 2 CO(2) + 3 CoA  (intracellular)
   Genes: MetaCyc_MONOMER1A0_6103 or MetaCyc_SCO3248_MONOMER or MetaCyc_SCO3246_MONOMER

229. MNXR63992_i, EC 2.3.1.-
   8 CoA + 8 CO(2) + octaketide <-> a polyketide synthase containing an [acp] domain + 8 malonyl-CoA  (intracellular)
   Genes: MetaCyc_SCO5088_MONOMER or MetaCyc_SCO5087_MONOMER or MetaCyc_SCO5089_MONOMER

230. MNXR24383_i, EC 4.-.-.-
   H2O + a polyketide synthase containing an [acp] domain + 4-(3'-acetyl-5'-hydroxy-4'-oxo-1',4'-dihydronapthalen-2'-yl)-3-oxobutanoate <-> a (3'-hydroxy-2'-(3''-oxobutanoyl)phenyl)-3,5-dioxohexanethioate-[PKS-acp]  (intracellular)
   Genes: MetaCyc_SCO5091_MONOMER

231. MNXR24382_i, EC 4.2.1.-
   a (1',5'-dihydroxy-3'-oxo-2'-(3''-oxobutanoyl)cyclohexyl)-3,5-dioxohexanethioate-[PKS-acp] <-> a (3'-hydroxy-2'-(3''-oxobutanoyl)phenyl)-3,5-dioxohexanethioate-[PKS-acp] + 2 H2O  (intracellular)
   Genes: MetaCyc_SCO5090_MONOMER

232. MNXR62047_i, EC 2.3.1.74
   3 H(+) + 4-coumaroyl-CoA + 3 malonyl-CoA <-> 4 CoA + 2',4,4',6'-tetrahydroxychalcone + 3 CO(2)  (intracellular)
   Genes: MetaCyc_SCO7671_MONOMER

233. 1-Carboxyvinyl carboxyphosphonate phosphorylmutase (decarboxylating) (MNXR8335_i), EC 2.7.8.23
   H(+) + 1-carboxylatovinyl carboxylatophosphonate(3-) <-> CO(2) + 3-[hydroxy(oxido)phosphoranyl]pyruvate(2-)  (intracellular)
   Genes: MetaCyc_SCO4833_MONOMER

234. MNXR19259_i, EC 1.2.3.13
   2 H(+) + 3-(4-hydroxyphenyl)pyruvate + dioxygen <-> CO(2) + H2O + 4-hydroxyphenylacetate  (intracellular)
   Genes: MetaCyc_SCO3229_MONOMER

235. MNXR61625_i
   CoA + 2-oxoglutarate + NAD(+) <-> NADH(2-) + CO(2) + succinyl-CoA  (intracellular)

236. MNXR62033_i, EC 5.4.99.2
   (R)-methylmalonyl-CoA <-> succinyl-CoA  (intracellular)
   Genes: MetaCyc_SCO4800_MONOMER or MetaCyc_SCO4869_MONOMER or MetaCyc_SCO5415_MONOMER or MetaCyc_SCO6472_MONOMER or MetaCyc_SCO6832_MONOMER or MetaCyc_SCO6833_MONOMER

237. MNXR64196_i, EC 2.3.1.117
   H2O + (S)-2,3,4,5-tetrahydrodipicolinate(2-) + succinyl-CoA <-> CoA + L-2-succinylamino-6-oxoheptanedioate(3-)  (intracellular)
   Genes: MetaCyc_SCO1916_MONOMER

238. MNXR61630_i, EC 2.8.3.5
   3-oxo monocarboxylic acid + succinyl-CoA <-> 3-oxo-fatty acyl-CoA(4-) + succinate(2-)  (intracellular)
   Genes: MetaCyc_SCO6702_MONOMER or MetaCyc_SCO6703_MONOMER

239. MNXR61444_i, EC 1.1.1.211, 1.1.1.35
   H(+) + NADH(2-) + 3-oxo-fatty acyl-CoA(4-) <-> a (3S)-3-hydroxyacyl-CoA + NAD(+)  (intracellular)
   Genes: MetaCyc_SCO6026_MONOMER or MetaCyc_SCO0984_MONOMER or MetaCyc_SCO1324_MONOMER or MetaCyc_SCO1591_MONOMER or MetaCyc_SCO3079_MONOMER or MetaCyc_SCO4502_MONOMER or MetaCyc_SCO4930_MONOMER or MetaCyc_SCO5144_MONOMER or MetaCyc_SCO6297_MONOMER or MetaCyc_SCO6701_MONOMER or MetaCyc_SCO6731_MONOMER or MetaCyc_SCO6732_MONOMER or MetaCyc_SCO6788_MONOMER or MetaCyc_SCO6789_MONOMER or MetaCyc_SCO6967_MONOMER

240. MNXR20609_i, EC 5.1.2.3
   a (3R)-3-hydroxyacyl-CoA <-> a (3S)-3-hydroxyacyl-CoA  (intracellular)
   Genes: MetaCyc_SCO0984_MONOMER or MetaCyc_SCO1324_MONOMER or MetaCyc_SCO1591_MONOMER or MetaCyc_SCO3079_MONOMER or MetaCyc_SCO4502_MONOMER or MetaCyc_SCO4930_MONOMER or MetaCyc_SCO5144_MONOMER or MetaCyc_SCO6297_MONOMER or MetaCyc_SCO6701_MONOMER or MetaCyc_SCO6731_MONOMER or MetaCyc_SCO6732_MONOMER or MetaCyc_SCO6788_MONOMER or MetaCyc_SCO6789_MONOMER or MetaCyc_SCO6967_MONOMER

241. MNXR20333_i, EC 4.2.1.17, 4.2.1.74
   H2O + a trans-2-enoyl-CoA <-> a (3S)-3-hydroxyacyl-CoA  (intracellular)
   Genes: MetaCyc_SCO6748_MONOMER or MetaCyc_SCO5459_MONOMER or MetaCyc_SCO0364_MONOMER or MetaCyc_SCO0984_MONOMER or MetaCyc_SCO1324_MONOMER or MetaCyc_SCO1591_MONOMER or MetaCyc_SCO3079_MONOMER or MetaCyc_SCO4384_MONOMER or MetaCyc_SCO4502_MONOMER or MetaCyc_SCO4930_MONOMER or MetaCyc_SCO5144_MONOMER or MetaCyc_SCO5979_MONOMER or MetaCyc_SCO6297_MONOMER or MetaCyc_SCO6701_MONOMER or MetaCyc_SCO6731_MONOMER or MetaCyc_SCO6732_MONOMER or MetaCyc_SCO6788_MONOMER or MetaCyc_SCO6789_MONOMER or MetaCyc_SCO6967_MONOMER

242. MNXR20169_i, EC 1.1.1.-
   H(+) + NADH(2-) + 3-hydroxybenzaldehyde <-> 3-hydroxybenzyl alcohol + NAD(+)  (intracellular)
   Genes: MetaCyc_SCO6442_MONOMER or MetaCyc_SCO6782_MONOMER

243. MNXR61882_i, EC 1.1.1.90
   H(+) + NADH(2-) + an aromatic aldehyde <-> phenol + NAD(+)  (intracellular)
   Genes: MetaCyc_SCO6442_MONOMER or MetaCyc_SCO6782_MONOMER

244. aryl-sulfate sulfohydrolase (MNXR59230_i), EC 3.1.6.1
   H(+) + phenol + sulfate <-> aryl sulfate + H2O  (intracellular)
   Genes: MetaCyc_SCO7547_MONOMER

245. MNXR23091_i, EC 1.2.1.-
   2 H2O + L-1-piperideine-6-carboxylate + NAD(+) <-> H(+) + NADH(2-) + L-2-aminoadipate  (intracellular)

246. RXN1UA-5675
   Dihydrokalafungin + NADH(2-) <-> DHKred: C16H15O6 + NAD(+)  (intracellular)

247. MNXR37653_i
   NADH(2-) + dicarboxylic acid dianion <-> an ω-oxo fatty acid + H2O + NAD(+)  (intracellular)

248. MNXR22618_i
   dioxygen + omega-hydroxy fatty acid <-> an ω-oxo fatty acid + hydrogen peroxide  (intracellular)

249. MNXR20177_i, EC 1.14.12.-
   H(+) + NADH(2-) + benzenesulfonate + dioxygen <-> catechol + NAD(+) + HSO(3)(-)  (intracellular)

250. SUCCGLU-SEMIALDEHYDE-SUCCGLU-RXN
   N-succinyl-L-glutamic 5-semialdehyde(2-) + NAD(+) + H2O <-> N-(3-carboxylatopropanoyl)-L-glutamate(3-) + NADH(2-)  (intracellular)
   Genes: MetaCyc_SCO5520_MONOMER

251. MNXR61460_i, EC 1.2.1.27
   H(+) + NADH(2-) + bicarbonate + propanoyl-CoA <-> CoA + H2O + 2-methyl-3-oxopropanoate + NAD(+)  (intracellular)
   Genes: MetaCyc_SCO2726_MONOMER

252. NADH:trimethylamine-N-oxide oxidoreductase (MNXR7315_i), EC 1.6.6.9, 1.7.2.3
   H2O + trimethylamine + NAD(+) <-> 2 H(+) + NADH(2-) + trimethylamine N-oxide  (intracellular)

253. MNXR26379_i, EC 1.17.1.4
   2 H(+) + NADH(2-) + urate <-> 9H-xanthine + H2O + NAD(+)  (intracellular)
   Genes: MetaCyc_SCO6173_MONOMER or MetaCyc_SCO6172_MONOMER or MetaCyc_SCO6171_MONOMER or MetaCyc_SCO6170_MONOMER or MetaCyc_SCO2942_MONOMER or MetaCyc_SCO2941_MONOMER or MetaCyc_SCO2940_MONOMER or MetaCyc_SCO0691_MONOMER or MetaCyc_SCO0690_MONOMER or MetaCyc_SCO0689_MONOMER or MetaCyc_SCO1134_MONOMER or MetaCyc_SCO1133_MONOMER or MetaCyc_SCO1132_MONOMER or MetaCyc_SCO4972_MONOMER or MetaCyc_SCO4971_MONOMER

254. Dihydrolipoamide:NAD+ oxidoreductase (MNXR55548_i), EC 1.8.1.4
   H(+) + NADH(2-) + lipoamide <-> (R)-dihydrolipoamide + NAD(+)  (intracellular)
   Genes: MetaCyc_SCO0884_MONOMER or MetaCyc_SCO2180_MONOMER or MetaCyc_SCO4919_MONOMER

255. MNXR55828_i, EC 2.3.1.12
   (R)-dihydrolipoamide + acetyl-CoA(4-) <-> CoA + S-acetyldihydrolipoamide  (intracellular)
   Genes: MetaCyc_SCO3815_MONOMER or MetaCyc_SCO3829_MONOMER

256. PYRUVATEDECARB-RXN
   lipoamide + pyruvate <-> S-acetyldihydrolipoamide + CO(2)  (intracellular)
   Genes: MetaCyc_SCO1269_MONOMER or MetaCyc_SCO1270_MONOMER or MetaCyc_SCO2183_MONOMER or MetaCyc_SCO2371_MONOMER or MetaCyc_SCO7124_MONOMER